Ubiquinone and other terpenoid-quinone biosynthesis in an organism or community that the file does not name
Subsystem of E_coli_KTE31_388739.3_gf_def (MGXlab/DNNGIOR), a genome-scale metabolic model of an organism or community that the file does not name. It holds 7 reactions.
The model file names no subsystems; reactions are grouped by the subsystem or pathway that their identifiers have in BiGG, VMH, KEGG or MetaCyc, so a group may be only a fragment of its pathway.

- 2-Octaprenyl-6-hydroxyphenol + S-Adenosyl-L-methionine ⇌ 2-Octaprenyl-6-methoxyphenol + S-Adenosyl-homocysteine + H+ in the cytosol. 2-octaprenyl-6-hydroxyphenol methylase (EC 2.1.1.222), no gene assigned.
- 2-Octaprenyl-3-methyl-5-hydroxy-6-methoxy-1,4-benzoquinone + S-Adenosyl-L-methionine ⇌ S-Adenosyl-homocysteine + H+ + Ubiquinone-8 in the cytosol. 3-demethylubiquinone-9 3-o-methyltransferase (EC 2.1.1.64), no gene assigned.
- NADPH + O2 + 2-Octaprenyl-6-methoxyphenol → 2-Octaprenyl-6-methoxy-1,4-benzoquinone + H2O + NADP + H+ in the cytosol. rxn03396 (EC 1.14.13.-), no gene assigned.
- L-Tyrosine + 2-Oxoglutarate ⇌ p-hydroxyphenylpyruvate + L-Glutamate in the cytosol. L-Tyrosine:2-oxoglutarate aminotransferase (EC 2.6.1.1, 2.6.1.5, 2.6.1.57), no gene assigned.
- O2 + p-hydroxyphenylpyruvate → Homogentisate + CO2 in the cytosol. 4-Hydroxyphenylpyruvate:oxygen oxidoreductase (EC 1.13.11.27), no gene assigned.
- 2-Octaprenyl-3-methyl-6-methoxy-1,4-benzoquinone + NADPH + O2 + H+ → 2-Octaprenyl-3-methyl-5-hydroxy-6-methoxy-1,4-benzoquinone + H2O + NADP in the cytosol. 2-Octaprenyl-3-methyl-6-methoxy-1,4-benzoquinone ,NADPH2:oxygen (EC 1.14.13.-), no gene assigned.
- Solanesyl diphosphate + 4-Hydroxybenzoate → Nonaprenyl-4-hydroxybenzoate + PPi + H+ in the cytosol. solanesyl-diphosphate:4-hydroxybenzoate nonaprenyltransferase (EC 2.5.1.39), no gene assigned.